Urea cycle in Staphylococcus aureus subsp aureus HO 5096 0412
Subsystem of AGORA2 Staphylococcus aureus subsp aureus HO 5096 0412, a genome-scale metabolic model of Staphylococcus aureus subsp aureus HO 5096 0412, version 2.01. It holds 6 reactions and 7 genes.

1. N-acetylglutamate synthase (ACGS), EC 2.3.1.1
   Acetyl-CoA + L-glutamate => N-acetyl-L-glutamate(2-) + CoA + H+  (cytosol)
   Genes: 1074252.3.154_19_1.peg or 1074252.3.154_19_1.peg
   MetaNetX MNXR30582

2. Acetylornithine deacetylase, reversible (ACODAr), EC 3.5.1.14, 3.5.1.16
   N(2)-acetyl-L-ornithine + H2O <=> Acetate + Ornithine  (cytosol)
   Genes: 1074252.3.156_15.peg or 1074252.3.798.peg
   MetaNetX MNXR30607

3. ornithine carbamoyltransferase (OCBT), EC 2.1.3.3
   Carbamoyl phosphate + Ornithine <=> L-citrulline + H+ + phosphate  (cytosol)
   Genes: 1074252.3.1017_21.peg or 1074252.3.2576_21.peg
   MetaNetX MNXR51003

4. N-acetyl-g-glutamyl-phosphate reductase (AGPR), EC 1.2.1.38
   2-acetamido-5-oxopentanoate + NADP+ + phosphate <=> N-acetyl-L-gamma-glutamyl phosphate(3-) + H+ + NADPH  (cytosol)
   Genes: 1074252.3.153_5.peg
   MetaNetX MNXR571

5. Arginase (ARGN), EC 3.5.3.1
   L-arginine + H2O => Ornithine + Urea  (cytosol)
   Genes: SAEMRSA15_RS11380
   Rhea 20572; KEGG R00551; MetaNetX MNXR95945

6. Spermidine Synthase (SPMS), EC 2.5.1.16
   S-Adenosylmethioninamine + Putrescine => 5-Methylthioadenosine + H+ + Spermidine  (cytosol)
   KEGG R01920; MetaNetX MNXR95860